No description (hollyritch/MRChordlessCircuits): Reactions with no subsystem
Organism: Thermococcus kodakarensis KOD1
103 reactions and 92 genes.

- (2S)-2-isopropylmalate <-> (2R,3S)-3-isopropylmalate in the generic compartment 1. mnxr113536c0 (EC 4.2.1.33), encoded by leuC;TK0282 or leuD;TK0281.
- NADH + sulfur <-> hydrogen sulfide + NAD(+) in the generic compartment 1. mnxr113761c0 (EC 1.8.1.18), encoded by cdr [TK1299].
- 2 NADH + 2 H(+) + O2 <-> 2 NAD(+) + 2 H2O in the generic compartment 1. mnxr113850c0 (EC 1.14.13.7, 1.3.98.1, 1.6.3.2, 1.6.3.4, 1.6.99.3), encoded by cdr [TK1299].
- N(6)-acetyl-L-lysyl-[protein] + NAD(+) + H2O <-> L-lysyl-[protein] + nicotinamide + 2''-O-acetyl-ADP-D-ribose in the generic compartment 1. mnxr168371c0 (EC 2.3.1.286), encoded by cobB;TK0685.
- N(6)-succinyl-L-lysyl-[protein] + NAD(+) + H2O <-> L-lysyl-[protein] + 2''-O-succinyl-ADP-D-ribose + nicotinamide in the generic compartment 1. mnxr169075c0, encoded by cobB;TK0685.
- N(6)-(1-hydroxy-2-oxopropyl)-L-lysyl-[protein] + H2O <-> L-lysyl-[protein] + lactate in the generic compartment 1. mnxr169380c0 (EC 3.5.1.124), encoded by pfpI [TK1284].
- N(6)-(1-hydroxy-2-oxoethyl)-L-lysyl-[protein] + H2O <-> L-lysyl-[protein] + glycolate in the generic compartment 1. mnxr170874c0 (EC 3.5.1.124), encoded by pfpI [TK1284].
- L-arginyl-[protein] + glycolate <-> N(omega)-(1-hydroxy-2-oxoethyl)-L-arginyl-[protein] + H2O in the generic compartment 1. mnxr170873c0 (EC 3.5.1.124), encoded by pfpI [TK1284].
- L-cysteinyl-[protein] + glycolate <-> S-(1-hydroxy-2-oxoethyl)-L-cysteinyl-[protein] + H2O in the generic compartment 1. mnxr170875c0 (EC 3.5.1.124), encoded by pfpI [TK1284].
- L-arginyl-[protein] + lactate <-> N(omega)-(1-hydroxy-2-oxopropyl)-L-arginyl-[protein] + H2O in the generic compartment 1. mnxr169379c0 (EC 3.5.1.124), encoded by pfpI [TK1284].
- L-cysteinyl-[protein] + lactate <-> S-(1-hydroxy-2-oxopropyl)-L-cysteinyl-[protein] + H2O in the generic compartment 1. mnxr169381c0 (EC 3.5.1.124), encoded by pfpI [TK1284].
- NADH + H(+) + 2-dehydropantoate <-> (R)-pantoate + NAD(+) in the generic compartment 1. mnxr171634c0, encoded by TK_RS09870 [TK1968].
- 2 S-methyl-5'-thioadenosine + N(4)-bis(aminopropyl)spermidine + 2 H(+) <-> 2 S-adenosyl 3-(methylsulfanyl)propylamine + spermidine in the generic compartment 1. mnxr114453c0 (EC 2.5.1.128), encoded by bpsA;TK1691.
- [eIF5A protein]-L-lysine + spermidine <-> [eIF5A protein]-deoxyhypusine + propane-1,3-diamine in the generic compartment 1. mnxr166859c0 (EC 2.5.1.46), encoded by dys;TK0671.
- L-glutamine hydroxamate + ADP + phosphate <-> ATP + hydroxylamine + L-glutamate in the generic compartment 1. mnxr132230c0 (EC 6.3.1.2), encoded by glnA;TK1796.
- L-glutamyl-tRNA(Gln) + L-glutamine + ATP + H2O <-> ADP + L-glutamate + L-Glutaminyl-tRNA(Gln) + phosphate in the generic compartment 1. mnxr165884c0 (EC 6.3.5.7), encoded by gatD;TK0908 or gatE;TK0911.
- tRNA(Glu) + ATP + L-glutamate <-> diphosphate + AMP + L-Glutamyl-tRNA(Glu) in the generic compartment 1. mnxr166281c0 (EC 6.1.1.17), encoded by gltX;TK1408.
- [amino-group carrier protein]-C-terminal-N-(1-carboxy-5-oxopentan-1-yl)-L-glutamine + L-glutamate <-> [amino-group carrier protein]-C-terminal-gamma-(L-lysyl)-L-glutamate + 2-oxoglutarate in the generic compartment 1. mnxr168095c0 (EC 2.6.1.118), encoded by lysJ;TK0275.
- [amino-group carrier protein]-C-terminal-L-glutamate + L-lysine <-> [amino-group carrier protein]-C-terminal-gamma-(L-lysyl)-L-glutamate + H2O in the generic compartment 1. mnxr169266c0 (EC 3.5.1.130), encoded by lysK;TK0274.
- [amino-group carrier protein]-C-terminal-gamma-(L-glutamyl-5-semialdehyde)-L-glutamate + L-glutamate <-> [amino-group carrier protein]-C-terminal-gamma-(L-ornithyl)-L-glutamate + 2-oxoglutarate in the generic compartment 1. mnxr169910c0 (EC 2.6.1.124), encoded by lysJ;TK0275.
- [amino-group carrier protein]-C-terminal-gamma-(L-ornithyl)-L-glutamate + H2O <-> [amino-group carrier protein]-C-terminal-L-glutamate + L-ornithine in the generic compartment 1. mnxr169911c0 (EC 3.5.1.132), encoded by lysK;TK0274.
- myo-inositol + phosphate <-> a myo-inositol phosphate + H2O in the generic compartment 1. mnxr149878c0 (EC 3.1.3.25), encoded by suhB;imp;TK0787.
- tRNA(Tyr) + ATP + L-tyrosine <-> diphosphate + AMP + L-Tyrosyl-tRNA(Tyr) in the generic compartment 1. mnxr165396c0 (EC 6.1.1.1), encoded by tyrS;TK0568.
- tRNA(Val) + L-valine + ATP <-> diphosphate + AMP + L-Valyl-tRNA(Val) in the generic compartment 1. mnxr165425c0 (EC 6.1.1.9), encoded by valS;TK1274.
- tRNA(Ile) + ATP + L-isoleucine <-> diphosphate + AMP + L-Isoleucyl-tRNA(Ile) in the generic compartment 1. mnxr165442c0 (EC 6.1.1.5), encoded by ileS;TK1748.
- tRNA(Asn) + L-asparagine + ATP <-> diphosphate + AMP + L-Asparaginyl-tRNA(Asn) in the generic compartment 1. mnxr165450c0 (EC 6.1.1.22), encoded by asnS;TK0759.
- tRNA(Leu) + L-leucine + ATP <-> diphosphate + AMP + L-Leucyl-tRNA(Leu) in the generic compartment 1. mnxr165482c0 (EC 6.1.1.4), encoded by leuS;TK1461.
- 2 oxidized [2Fe-2S]-[ferredoxin] + CoA + 3-methyl-2-oxobutanoate <-> 2 reduced [2Fe-2S]-[ferredoxin] + 2-methylpropanoyl-CoA + CO2 in the generic compartment 1. mnxr165483c0 (EC 1.2.7.7), encoded by porG;TK1978.
- 2 oxidized [2Fe-2S]-[ferredoxin] + indole-3-pyruvate + CoA <-> 2 reduced [2Fe-2S]-[ferredoxin] + CO2 + (indol-3-yl)acetyl-CoA in the generic compartment 1. mnxr165543c0 (EC 1.2.7.8), encoded by iorA;TK0136 or iorB;TK0135.
- 2 oxidized [2Fe-2S]-[ferredoxin] + pyruvate + CoA <-> 2 reduced [2Fe-2S]-[ferredoxin] + acetyl-CoA + CO2 in the generic compartment 1. mnxr165556c0 (EC 1.2.7.1), encoded by porG;TK1978.
- 2 oxidized [2Fe-2S]-[ferredoxin] + an aldehyde + H2O <-> 2 reduced [2Fe-2S]-[ferredoxin] + a carboxylate in the generic compartment 1. mnxr165802c0 (EC 1.2.7.5), encoded by aor;TK1066.
- 2 oxidized [2Fe-2S]-[ferredoxin] + [ThiI sulfur-carrier protein]-L-cysteine + a 4-thiouridine in tRNA + diphosphate + AMP <-> 2 reduced [2Fe-2S]-[ferredoxin] + [ThiI sulfur-carrier protein]-S-sulfanyl-L-cysteine + a uridine in tRNA + ATP in the generic compartment 1. mnxr166331c0 (EC 2.8.1.4), encoded by thiI;TK0368.
- an acyl phosphate + H2O <-> a carboxylate + phosphate in the generic compartment 1. mnxr165696c0 (EC 3.6.1.7), encoded by acyP;TK2031.
- cytidine(34) in elongator tRNA(Met) + acetyl-CoA + ATP + H2O <-> N(4)-acetylcytidine(34) in elongator tRNA(Met) + ADP + CoA + phosphate in the generic compartment 1. mnxr168402c0 (EC 2.3.1.193), encoded by TMCA_THEKO.
- a cytidine in tRNA + acetyl-CoA + ATP + H2O <-> an N(4)-acetylcytidine in tRNA + ADP + CoA + phosphate in the generic compartment 1. mnxr170157c0, encoded by TMCA_THEKO.
- a cytidine in mRNA + acetyl-CoA + ATP + H2O <-> an N(4)-acetylcytidine in mRNA + ADP + CoA + phosphate in the generic compartment 1. mnxr171123c0, encoded by TMCA_THEKO.
- a cytidine in RNA + acetyl-CoA + ATP + H2O <-> an N(4)-acetylcytidine in RNA + ADP + CoA + phosphate in the generic compartment 1. mnxr203524c0, encoded by TMCA_THEKO.
- tRNA(Ser) + ATP + L-serine <-> L-seryl-tRNA(Ser) + diphosphate + AMP in the generic compartment 1. mnxr165522c0 (EC 6.1.1.11), encoded by serS;TK1140.
- tRNA(Met) + ATP + L-methionine <-> diphosphate + AMP + L-Methionyl-tRNA (Met) in the generic compartment 1. mnxr165600c0 (EC 6.1.1.10), encoded by metG;TK1049.
- a tRNA + a D-alpha-amino acid <-> a D-aminoacyl-tRNA + H2O in the generic compartment 1. mnxr165638c0 (EC 3.1.1.96), encoded by dtdA;TK1422.
- tRNA(Pro) + L-proline + ATP <-> diphosphate + AMP + L-Prolyl-tRNA(Pro) in the generic compartment 1. mnxr165659c0 (EC 6.1.1.15), encoded by proS;TK0550.
- a tRNA precursor + 2 CTP + ATP <-> a tRNA with a 3' CCA end + 3 diphosphate in the generic compartment 1. mnxr165664c0 (EC 2.7.7.72), encoded by cca;TK1741.
- a tRNA with a 3' CCA end + 2 CTP + ATP <-> 3 diphosphate + a tRNA with a 3' CCACCA end in the generic compartment 1. mnxr202427c0, encoded by cca;TK1741.
- a 5'-end 5'-phospho-2'-deoxyribonucleoside-DNA + ADP <-> a 5'-end dephospho-2'-deoxyribonucleoside-DNA + ATP in the generic compartment 1. mnxr165753c0 (EC 2.7.1.78), encoded by TK_RS09795 [TK1956].
- L-glutaminyl-[protein] + H2O <-> L-glutamyl-[protein] + NH4(+) in the generic compartment 1. mnxr165805c0 (EC 3.5.1.44), encoded by cheB;TK0633 or cheD;TK0639.
- L-glutamyl-[protein] + methanol <-> [protein]-L-glutamate 5-O-methyl ester + H2O in the generic compartment 1. mnxr166262c0 (EC 3.1.1.61), encoded by cheB;TK0633.
- S-adenosyl-L-homocysteine + H(+) + H2O <-> S-inosyl-L-homocysteine + NH4(+) in the generic compartment 1. mnxr106426c0 (EC 3.5.4.28), encoded by mtaD;TK1891.
- N(6)-[(R)-dihydrolipoyl]-L-lysyl-[protein] + (6R)-5,10-methylene-5,6,7,8-tetrahydrofolate + NH4(+) <-> N(6)-[(R)-S(8)-aminomethyldihydrolipoyl]-L-lysyl-[protein] + (6S)-5,6,7,8-tetrahydrofolate in the generic compartment 1. mnxr165842c0 (EC 2.1.2.10), encoded by gcvT;TK2035.
- H(+) + ADP + L-arginine + phosphate <-> ATP + NH4(+) + L-citrulline in the generic compartment 1. mnxr203063c0, encoded by arcE;TK2200.
- tRNA(His) + L-histidine + ATP <-> diphosphate + AMP + L-Histidyl-tRNA(His) in the generic compartment 1. mnxr165870c0 (EC 6.1.1.21), encoded by hisS;TK1562.
- tRNA(Cys) + ATP + L-cysteine <-> diphosphate + AMP + L-Cysteinyl-tRNA(Cys) in the generic compartment 1. mnxr165903c0 (EC 6.1.1.16), encoded by cysS;TK0444.
- tRNA(Phe) + ATP + L-phenylalanine <-> diphosphate + AMP + L-Phenylalanyl-tRNA(Phe) in the generic compartment 1. mnxr166021c0 (EC 6.1.1.20), encoded by pheS;TK0921 or pheT;TK0925.
- tRNA(Asp) + L-aspartate + ATP <-> diphosphate + AMP + L-Aspartyl-tRNA(Asp) in the generic compartment 1. mnxr166034c0 (EC 6.1.1.12), encoded by aspS;TK0492.
- alpha-D-ribose 1-phosphate + a purine nucleobase <-> a purine D-ribonucleoside + phosphate in the generic compartment 1. mnxr166047c0 (EC 2.4.2.1), encoded by mtnP [TK1482].
- tRNA(Arg) + ATP + L-arginine <-> diphosphate + AMP + L-Arginyl-tRNA(Arg) in the generic compartment 1. mnxr166084c0 (EC 6.1.1.19), encoded by argS;TK1235.
- L-lysyl-tRNA(Lys) + diphosphate + AMP <-> tRNA(Lys) + L-lysine + ATP in the generic compartment 1. mnxr166108c0 (EC 6.1.1.6), encoded by lysS;TK2240.
- 7-cyano-7-carbaguanosine(15) in tRNA + L-lysine <-> 7-N-[(5S)-5-amino-5-carboxypentyl]formamidino-7-deazaguanosine(15) in tRNA in the generic compartment 1. mnxr171956c0, encoded by arcS;TK2156.
- archaeosine(15) in tRNA + 5'-deoxyadenosine + L-methionine + L-1-piperideine-6-carboxylate <-> 7-N-[(5S)-5-amino-5-carboxypentyl]formamidino-7-deazaguanosine(15) in tRNA + S-adenosyl-L-methionine in the generic compartment 1. mnxr171957c0, encoded by TK_RS05585 [TK1135].
- diphthine-[translation elongation factor 2] + 3 S-adenosyl-L-homocysteine <-> 2-[(3S)-amino-3-carboxypropyl]-L-histidyl-[translation elongation factor 2] + 3 S-adenosyl-L-methionine in the generic compartment 1. mnxr167168c0 (EC 2.1.1.98), encoded by dphB;TK0106.
- 4-demethyl-7-[(3S)-3-amino-3-carboxypropyl]wyosine(37) in tRNA(Phe) + S-adenosyl-L-methionine <-> 7-[(3S)-3-amino-3-carboxypropyl]wyosine(37) in tRNA(Phe) + S-adenosyl-L-homocysteine in the generic compartment 1. mnxr167189c0 (EC 2.1.1.282), encoded by taw3-1;TK0175 or taw3-2;TK1907.
- 2'-O-methylcytidine(56) in tRNA + S-adenosyl-L-homocysteine <-> cytidine(56) in tRNA + S-adenosyl-L-methionine in the generic compartment 1. mnxr168254c0 (EC 2.1.1.206), encoded by TK_RS00305 [TK0060].
- guanosine(26) in tRNA + 2 S-adenosyl-L-methionine <-> N(2)-dimethylguanosine(26) in tRNA + 2 S-adenosyl-L-homocysteine in the generic compartment 1. mnxr168277c0 (EC 2.1.1.216), encoded by trm1;TK0970.
- adenosine(9) in tRNA + S-adenosyl-L-methionine <-> N(1)-methyladenosine(9) in tRNA + S-adenosyl-L-homocysteine in the generic compartment 1. mnxr168279c0 (EC 2.1.1.218), encoded by trm10 [TK0422].
- guanosine(9) in tRNA + S-adenosyl-L-methionine <-> N(1)-methylguanosine(9) in tRNA + S-adenosyl-L-homocysteine in the generic compartment 1. mnxr168281c0 (EC 2.1.1.221), encoded by trm10 [TK0422].
- an N(1)-methylpseudouridine in rRNA + S-adenosyl-L-homocysteine <-> a pseudouridine in rRNA + S-adenosyl-L-methionine in the generic compartment 1. mnxr168923c0 (EC 2.1.1.260), encoded by nep1;TK0876.
- (8S)-3',8-cyclo-7,8-dihydroguanosine 5'-triphosphate + 5'-deoxyadenosine + A + L-methionine <-> GTP + AH2 + S-adenosyl-L-methionine in the generic compartment 1. mnxr169382c0 (EC 4.1.99.22), encoded by moaA;TK2225.
- S-sulfanyl-L-cysteinyl-[cysteine desulfurase] + [ThiS sulfur-carrier protein]-C-terminal Gly-Gly-AMP + AH2 <-> L-cysteinyl-[cysteine desulfurase] + [ThiS sulfur-carrier protein]-C-terminal-Gly-aminoethanethioate + A + AMP in the generic compartment 1. mnxr168324c0, encoded by thiI;TK0368.
- 8 AH2 + 2,3-bis-O-(geranylgeranyl)-sn-glycerol 1-phosphate <-> 2,3-bis-O-(phytanyl)-sn-glycerol 1-phosphate + 8 A in the generic compartment 1. mnxr194260c0, encoded by TK_RS05345 [TK1088].
- 8 AH2 + a 2,3-bis-O-(geranylgeranyl)-sn-glycerol 1-phospholipid <-> a 2,3-bis-O-phytanyl-sn-glycerol 1-phospholipid + 8 A in the generic compartment 1. mnxr194262c0, encoded by TK_RS05345 [TK1088].
- N(1)-methylpseudouridine(54) in tRNA + S-adenosyl-L-homocysteine <-> pseudouridine(54) in tRNA + S-adenosyl-L-methionine in the generic compartment 1. mnxr170470c0 (EC 2.1.1.257), encoded by trmY;TK0554.
- reduced + superoxide <-> oxidized + H2O2 in the generic compartment 1. mnxr166142c0 (EC 1.15.1.2), encoded by sorA;TK0525.
- uridine(38/39/40) in tRNA <-> pseudouridine(38/39/40) in tRNA in the generic compartment 1. mnxr166205c0 (EC 5.4.99.12), encoded by truA;TK0927.
- diphosphate + DNA(n+1) <-> DNA(n) + a 2'-deoxyribonucleoside 5'-triphosphate in the generic compartment 1. mnxr166212c0 (EC 2.7.7.31, 2.7.7.49, 2.7.7.7), encoded by polC;TK1903 or pol;TK0001.
- ATP + a 2'-deoxyribonucleoside 5'-diphosphate <-> ADP + a 2'-deoxyribonucleoside 5'-triphosphate in the generic compartment 1. mnxr168549c0 (EC 2.7.4.6), encoded by ndk;TK1307.
- a 3'-end 3'-phospho-ribonucleotide-RNA + ATP <-> a 3'-end 2',3'-cyclophospho-ribonucleotide-RNA + diphosphate + AMP in the generic compartment 1. mnxr166311c0 (EC 6.5.1.4), encoded by rtcA;TK1615.
- a 3'-end 2',3'-cyclophospho-ribonucleotide-RNA + a 5'-end dephospho-ribonucleoside-RNA + GTP + H2O <-> GMP + diphosphate + a ribonucleotidyl-ribonucleotide-RNA in the generic compartment 1. mnxr201043c0 (EC 6.5.1.8), encoded by rtcB;TK0358.
- a 3'-end 3'-phospho-ribonucleotide-RNA + a 5'-end dephospho-ribonucleoside-RNA + GTP <-> GMP + diphosphate + a ribonucleotidyl-ribonucleotide-RNA in the generic compartment 1. mnxr201042c0 (EC 6.5.1.8), encoded by rtcB;TK0358.
- L-cysteinyl-[protein] + a 6-O-methyl-2'-deoxyguanosine in DNA <-> S-methyl-L-cysteinyl-[protein] + a 2'-deoxyguanosine in DNA in the generic compartment 1. mnxr166315c0 (EC 2.1.1.63), encoded by ogt;mgtk;TK1971.
- L-cysteinyl-[protein] + a 4-O-methyl-thymidine in DNA <-> S-methyl-L-cysteinyl-[protein] + a thymidine in DNA in the generic compartment 1. mnxr170058c0 (EC 2.1.1.63), encoded by ogt;mgtk;TK1971.
- tRNA(Trp) + ATP + L-tryptophan <-> diphosphate + AMP + L-Tryptophanyl-tRNA(Trp) in the generic compartment 1. mnxr166322c0 (EC 6.1.1.2), encoded by trpS;TK1874.
- tRNA(Thr) + L-threonine + ATP <-> diphosphate + AMP + L-Threonyl-tRNA(Thr) in the generic compartment 1. mnxr166363c0 (EC 6.1.1.3), encoded by thrS;TK1170.
- 6,7-dimethyl-8-(1-D-ribityl)lumazine + H(+) + phosphate + 2 H2O <-> 5-amino-6-(D-ribitylamino)uracil + (2S)-2-hydroxy-3-oxobutyl phosphate in the generic compartment 1. mnxr166461c0 (EC 2.5.1.78), encoded by ribH;TK0429.
- geranylgeranyl diphosphate + 7 isopentenyl diphosphate <-> 7 diphosphate + tri-trans,hepta-cis-undecaprenyl diphosphate in the generic compartment 1. mnxr166514c0 (EC 2.5.1.89), encoded by uppS;TK1173.
- adenosine(37) in tRNA + L-threonylcarbamoyladenylate <-> N(6)-L-threonylcarbamoyladenosine(37) in tRNA + AMP in the generic compartment 1. mnxr167256c0 (EC 2.3.1.234), encoded by kae1;TK2126.
- [amino-group carrier protein]-C-terminal-N-(1-carboxy-5-phosphooxy-5-oxopentan-1-yl)-L-glutamine + NADPH <-> [amino-group carrier protein]-C-terminal-N-(1-carboxy-5-oxopentan-1-yl)-L-glutamine + NADP(+) + phosphate in the generic compartment 1. mnxr168094c0 (EC 1.2.1.103), encoded by lysY;TK0277.
- [amino-group carrier protein]-C-terminal-gamma-(5-phospho-L-glutamyl)-L-glutamate + NADPH <-> [amino-group carrier protein]-C-terminal-gamma-(L-glutamyl-5-semialdehyde)-L-glutamate + NADP(+) + phosphate in the generic compartment 1. mnxr169909c0 (EC 1.2.1.106), encoded by lysY;TK0277.
- uridine(55) in tRNA <-> pseudouridine(55) in tRNA in the generic compartment 1. mnxr168179c0 (EC 5.4.99.25), encoded by truB;TK1509.
- uridine(13) in tRNA <-> pseudouridine(13) in tRNA in the generic compartment 1. mnxr168181c0 (EC 5.4.99.27), encoded by truD;TK2302.
- tRNA(Sec) + ATP + L-serine <-> L-seryl-tRNA(Sec) + diphosphate + AMP in the generic compartment 1. mnxr168189c0 (EC 6.1.1.11), encoded by serS;TK1140.
- 7-cyano-7-carbaguanosine(15) in tRNA + guanine <-> guanosine(15) in tRNA + 7-cyano-7-carbaguanine in the generic compartment 1. mnxr168283c0 (EC 2.4.2.48), encoded by tgtA;TK0760.
- glycyl-tRNA(Ala) + H2O <-> tRNA(Ala) + glycine in the generic compartment 1. mnxr170128c0 (EC 3.1.1.96), encoded by dtdA;TK1422.
- tRNA(Ala) + L-alanine + ATP <-> diphosphate + AMP + L-Alanyl-tRNA(Ala) in the generic compartment 1. mnxr165537c0 (EC 6.1.1.7), encoded by alaS;TK1567.
- tRNA(Gly) + glycine + ATP <-> diphosphate + AMP + Glycyl-tRNA(Gly) in the generic compartment 1. mnxr165773c0 (EC 6.1.1.14), encoded by glyS;TK0978.
- N(6)-[(R)-lipoyl]-L-lysyl-[glycine-cleavage complex H protein] + glycine <-> N(6)-[(R)-S(8)-aminomethyldihydrolipoyl]-L-lysyl-[glycine-cleavage complex H protein] + CO2 in the generic compartment 1. mnxr166338c0 (EC 1.4.4.2), encoded by gcvPA;TK1380 or gcvPB;TK1379.
- a tRNA + an N-acyl-L-amino acid <-> an N-acyl-L-alpha-aminoacyl-tRNA + H2O in the generic compartment 1. mnxr170284c0 (EC 3.1.1.29), encoded by pth;TK2300.
- a 5'-end dephospho-ribonucleoside-RNA + ATP <-> a 5'-end 5'-phospho-ribonucleoside-RNA + ADP in the generic compartment 1. mnxr170316c0 (EC 2.7.1.78), encoded by TK_RS09795 [TK1956].
- L-leucine <-> D-leucine in the generic compartment 1. mnxr171307c0 (EC 5.1.1.10), encoded by TK_RS05975 [TK1211].
- [thioredoxin]-dithiol + a hydroperoxide <-> [thioredoxin]-disulfide + a ribonucleoside + H2O in the generic compartment 1. mnxr171840c0 (EC 1.11.1.24), encoded by TK_RS02645 [TK0537].
- cyclic (2R)-2,3-bisphosphoglycerate + ADP + phosphate <-> H(+) + ATP + (2R)-2,3-bisphosphoglycerate in the generic compartment 1. mnxr189148c0 (EC 4.6.1.-, 6.5.1.9), encoded by cpgS;TK1039.
- a 5'-end 5'-phospho-2'-deoxyribonucleoside-DNA + a 3'-end 2'-deoxyribonucleotide-(2,3-dehydro-2,3-deoxyribose 5'-phosphate)-DNA <-> 2'-deoxyribonucleotide-(2'-deoxyribose 5'-phosphate)-2'-deoxyribonucleotide-DNA in the generic compartment 1. mnxr194631c0 (EC 4.2.99.18), encoded by TK_RS04625 [TK0940].
- ATP + a ribonucleoside 5'-diphosphate <-> ADP + a ribonucleoside 5'-triphosphate in the generic compartment 1. mnxr165929c0 (EC 2.7.4.6), encoded by ndk;TK1307.
- RNA(n) + a ribonucleoside 5'-triphosphate <-> diphosphate + RNA(n+1) in the generic compartment 1. mnxr166137c0 (EC 2.7.7.48, 2.7.7.6), encoded by rpo10;rpoN;TK1499 or rpo11;rpoL;TK1167 or rpo12;rpoP;TK0616 or rpo1C;rpoA2;TK1081 or rpo3;rpoD;TK1503 or rpo5;rpoH;TK1084 or rpo6;rpoK;TK1498.
- a ribonucleoside 5'-triphosphate + H2O <-> a ribonucleoside 5'-diphosphate + phosphate in the generic compartment 1. mnxr166293c0 (EC 3.6.1.15), encoded by TK_RS02745 [TK0557].

Genes: mtaD;TK1891, leuC;TK0282, leuD;TK0281, cdr, bpsA;TK1691, glnA;TK1796, suhB;imp;TK0787, tyrS;TK0568, valS;TK1274, ileS;TK1748, asnS;TK0759, leuS;TK1461, porG;TK1978, serS;TK1140, alaS;TK1567, iorA;TK0136, iorB;TK0135, metG;TK1049, dtdA;TK1422, proS;TK0550, cca;TK1741, acyP;TK2031, TK_RS09795, glyS;TK0978, aor;TK1066, cheB;TK0633, cheD;TK0639, gcvT;TK2035, hisS;TK1562, gatD;TK0908, gatE;TK0911, cysS;TK0444, ndk;TK1307, pheS;TK0921, pheT;TK0925, aspS;TK0492, mtnP, argS;TK1235, lysS;TK2240, rpo10;rpoN;TK1499, rpo11;rpoL;TK1167, rpo12;rpoP;TK0616, rpo1C;rpoA2;TK1081, rpo3;rpoD;TK1503, rpo5;rpoH;TK1084, rpo6;rpoK;TK1498, sorA;TK0525, truA;TK0927, polC;TK1903, pol;TK0001, gltX;TK1408, TK_RS02745, rtcA;TK1615, ogt;mgtk;TK1971, trpS;TK1874, thiI;TK0368, gcvPA;TK1380, gcvPB;TK1379, thrS;TK1170, ribH;TK0429, uppS;TK1173, dys;TK0671, dphB;TK0106, taw3-1;TK0175, taw3-2;TK1907, kae1;TK2126, lysY;TK0277, lysJ;TK0275, truB;TK1509, truD;TK2302, TK_RS00305, trm1;TK0970, trm10, tgtA;TK0760, cobB;TK0685, TMCA_THEKO, nep1;TK0876, lysK;TK0274, pfpI, moaA;TK2225, pth;TK2300, trmY;TK0554, TK_RS05975, TK_RS09870, TK_RS02645, arcS;TK2156, TK_RS05585, cpgS;TK1039, TK_RS05345, TK_RS04625, rtcB;TK0358, arcE;TK2200